One subsystem of Streptococcus pneumoniae R6 (ModelSEED/ProjectNotebooks), a genome-scale metabolic model of Streptococcus pneumoniae R6: 6 reactions and 7 genes.
The model file names no subsystems; reactions are grouped by the subsystem or pathway that their identifiers have in BiGG, VMH, KEGG or MetaCyc, so a group may be only a fragment of its pathway.

1. (R)-S-Lactoylglutathione methylglyoxal-lyase (isomerizing), EC 4.4.1.5
   (R)-S-Lactoylglutathione <-> 2-Oxopropanal + GSH  (cytosol)
   Genes: peg_864

2. Acetyl-CoA:formate C-acetyltransferase, EC 2.3.1.54
   Acetyl-CoA + Formate <-> CoA + Pyruvate  (cytosol)
   Genes: peg_415 or peg_2095

3. Pyruvate:oxygen 2-oxidoreductase (phosphorylating), EC 1.2.3.3
   2 H+ + O2 + Phosphate + Pyruvate -> H2O2 + CO2 + Acetylphosphate  (cytosol)
   Genes: peg_642

4. S-(2-Hydroxyacyl)glutathione hydrolase, EC 3.1.2.6
   H2O + (R)-S-Lactoylglutathione -> H+ + GSH + D-Lactate  (cytosol)
   Genes: peg_2273

5. (S)-lactaldehyde:NAD+ oxidoreductase, EC 1.2.1.-, 1.2.1.21, 1.2.1.22
   H2O + NAD + L-Lactaldehyde <-> 2 H+ + L-Lactate + NADH  (cytosol)
   Genes: peg_1960

6. Orthophosphate:oxaloacetate carboxyl-lyase (phosphorylating), EC 4.1.1.31
   Oxaloacetate + 2 H+ + Phosphate <-> Phosphoenolpyruvate + H2O + CO2  (cytosol)
   Genes: peg_974

Subsystem: Pyruvate metabolism